One subsystem of Leptolyngbya_sp.O-77 (paromita98/RECONSTRUCTION-OF-GENOME-SCALE-METABOLIC-MODEL), a genome-scale metabolic model of an organism or community that the file does not name: 3 reactions and 3 genes.

1. L-Glutamine amidohydrolase, EC 3.5.1.38, 3.5.1.2
   H2O + L-Glutamine => NH3 + L-Glutamate  (cytosol)
   Genes: NZ_AP017367_1_1128060_1127377 and NZ_AP017367_1_3693512_3694132

2. L-Glutamate:tRNA(Glu) ligase (AMP-forming), EC 6.1.1.24
   ATP + L-Glutamate + tRNA-Glu => PPi + H+ + AMP + L-Glutamyl-tRNA-Glu  (cytosol)
   Genes: NZ_AP017367_1_4448293_4446863

3. D-Glutamine amidohydrolase, EC 3.5.1.38, 3.5.1.2
   H2O + D-Glutamine => NH3 + D-Glutamate  (cytosol)
   Genes: NZ_AP017367_1_1128060_1127377 and NZ_AP017367_1_3693512_3694132

Subsystem: glutaminyl-tRNAgln biosynthesis via transamidation